# Steroid biosynthesis - Burkholderia pseudomallei MSHR146
KEGG pathway bpsu00100
Organism: Burkholderia pseudomallei MSHR146 (Prokaryotes > Bacteria > Betaproteobacteria > Burkholderia)
The steps and any description are KEGG's general ones. This genome's genes are matched to them by orthology.
Class: Metabolism > Lipid metabolism

## Reactions
trans,trans-Farnesyl diphosphate => Presqualene diphosphate. 2 trans,trans-Farnesyl diphosphate <=> Diphosphate + Presqualene diphosphate (R00702, EC 2.5.1.21). Catalysed by farnesyl-diphosphate farnesyltransferase: BBN_3615.
Presqualene diphosphate => Squalene. Presqualene diphosphate + NADPH + H+ <=> Diphosphate + Squalene + NADP+ (R02872, EC 2.5.1.21). Catalysed by farnesyl-diphosphate farnesyltransferase: BBN_3615.
